AGORA2 Acinetobacter pittii ANC 3678: Terpenoid backbone biosynthesis
Organism: Acinetobacter pittii ANC 3678
17 reactions and 14 genes.

- Glyceraldehyde 3-phosphate + H+ + Pyruvate -> CO2 + 1-deoxy-D-xylulose 5-phosphate in the cytosol. 1-deoxy-D-xylulose 5-phosphate synthase (EC 4.1.3.37), encoded by 1217673.3.933.peg.
- 1-deoxy-D-xylulose 5-phosphate + H+ + NADPH <-> 2-C-methyl-D-erythritol 4-phosphate + NADP+ in the cytosol. 1-deoxy-D-xylulose reductoisomerase, reversible (EC 1.1.1.267), encoded by F930_RS14745 or WP_005068901.1.
- 2-C-methyl-D-erythritol 4-phosphate + CTP + H+ -> 4-(cytidine 5-diphospho)-2-C-methyl-D-erythritol + Diphosphate in the cytosol. 2-C-methyl-D-erythritol 4-phosphate cytidylyltransferase (EC 2.7.7.60), encoded by WP_005069059.1 or F930_RS15175.
- 4-(cytidine 5-diphospho)-2-C-methyl-D-erythritol + ATP -> 2-phospho-4-(cytidine 5-diphospho)-2-C-methyl-D-erythritol + ADP + H+ in the cytosol. 4-(cytidine 5-diphospho)-2-C-methyl-D-erythritol kinase (EC 2.7.1.148), encoded by F930_RS20445.
- 2-phospho-4-(cytidine 5-diphospho)-2-C-methyl-D-erythritol -> 2-C-methyl-D-erythritol 2,4-cyclodiphosphate + CMP in the cytosol. 2-C-methyl-D-erythritol 2,4-cyclodiphosphate synthase (EC 4.6.1.12), encoded by F930_RS14690 or WP_005068887.1.
- 2-C-methyl-D-erythritol 2,4-cyclodiphosphate + NADH -> 1-hydroxy-2-methyl-2-(E)-butenyl 4-diphosphate + H2O + NAD+ in the cytosol. 2C-methyl-D-erythritol 2,4 cyclodiphosphate dehydratase (EC 1.17.7.1), encoded by F930_RS07830.
- 1-hydroxy-2-methyl-2-(E)-butenyl 4-diphosphate + H+ + NADH -> Dimethylallyl diphosphate + H2O + NAD+ in the cytosol. 1-hydroxy-2-methyl-2-(E)-butenyl 4-diphosphate reductase (dmpp) (EC 1.17.1.2), encoded by F930_RS10085 or WP_002116992.1.
- Aspulvinone E + 2 Dimethylallyl diphosphate <-> Aspulvinone H + 2 Diphosphate in the cytosol. Dimethylallyl-diphosphate:aspulvinone-E dimethylallyltransferase, encoded by F930_RS12795.
- 1-hydroxy-2-methyl-2-(E)-butenyl 4-diphosphate + H+ + NADPH <-> Dimethylallyl diphosphate + H2O + NADP+ in the cytosol. 4-hydroxy-3-methylbut-2-enyl diphosphate reductase (NADP), reversible (EC 1.17.1.2), encoded by WP_002116992.1 or F930_RS10085.
- Dimethylallyl diphosphate + Leachianone G <-> Diphosphate + Sophoraflavanone G in the cytosol. dimethylallyl-diphosphate:leachianone-G 2-dimethylallyltransferase, encoded by F930_RS14035.
- 1-hydroxy-2-methyl-2-(E)-butenyl 4-diphosphate + H+ + NADH -> H2O + Isopentenyl diphosphate + NAD+ in the cytosol. 1-hydroxy-2-methyl-2-(E)-butenyl 4-diphosphate reductase (ipdp) (EC 1.17.1.2), encoded by F930_RS10085 or WP_002116992.1.
- all-trans-Heptaprenyl diphosphate + Isopentenyl diphosphate -> all-trans-Octaprenyl diphosphate + Diphosphate in the cytosol. all-trans-Heptaprenyltransferase (EC 2.5.1.90), no gene assigned.
- all-trans-Hexaprenyl diphosphate + Isopentenyl diphosphate -> all-trans-Heptaprenyl diphosphate + Diphosphate in the cytosol. trans-hexaprenyltranstransferase (EC 2.5.1.30), no gene assigned.
- Farnesyl diphosphate + 3 Isopentenyl diphosphate -> all-trans-Hexaprenyl diphosphate + 3 Diphosphate in the cytosol. Hexaprenyl-pyrophosphate-synthase (EC 2.5.1.83), no gene assigned.
- 1-hydroxy-2-methyl-2-(E)-butenyl 4-diphosphate + H+ + NADPH -> H2O + Isopentenyl diphosphate + NADP+ in the cytosol. isopentenyl-diphosphateNAD(P)+ oxidoreductase (EC 1.17.1.2), encoded by WP_002116992.1 or F930_RS10085.
- H2O + O2 + Prenyl-L-cysteine -> L-cysteine + Hydrogen peroxide + Prenal in the cytosol. S-prenyl-L-cysteine:oxygen oxidoreductase, encoded by WP_002114706.1.
- 4-hydroxybenzoate + all-trans-Nonaprenyl diphosphate; solanesyl diphosphate <-> Nonaprenyl-4-hydroxybenzoate + Diphosphate in the cytosol. solanesyl-diphosphate:4-hydroxybenzoate nonaprenyltransferase, encoded by F930_RS12795.